4 hydroxyphenylacetate catabolism in an organism or community that the file does not name
Subsystem of bin_101 (msysbio/microbetag), a genome-scale metabolic model of an organism or community that the file does not name. It holds 5 reactions and 1 gene.
The model file names no subsystems; reactions are grouped by the subsystem or pathway that their identifiers have in BiGG, VMH, KEGG or MetaCyc, so a group may be only a fragment of its pathway.

1. 4 hydroxyphenylacetate 3 monooxygenase FADH2, EC 1.14.14.9
   4-Hydroxyphenylacetate + FADH2 + O2 → 3-4-Dihydroxyphenylacetate + FAD + H2O  (cytosol)

2. 3 4 dihydroxyphenylacetate 2 3 dioxygenase, EC 1.13.11.15
   3-4-Dihydroxyphenylacetate + O2 → 2-Hydroxy-5-carboxymethylmuconate-Semialdehyde + H+  (cytosol)

3. 4 carboxy 2 hydroxymuconate 6 semialdehyde dehydrogenase, EC 1.1.1.312, 1.2.1.60
   2-Hydroxy-5-carboxymethylmuconate-Semialdehyde + H2O + NAD+ → 5-Carboxymethyl-2-hydroxymuconate + 2 H+ + NADH  (cytosol)

4. 5 carboxymethyl 2 hydroxymuconate delta isomerase, EC 5.3.3.10
   5-Carboxymethyl-2-hydroxymuconate → 5-Carboxy-2-oxohept-3-enedioate  (cytosol)

5. 5 carboxy 2 oxohept 3 enedioate decarboxylation
   5-Carboxy-2-oxohept-3-enedioate + H+ → 2-Hydroxyhepta-2-4-dienedioate + CO2  (cytosol)
   Genes: c_000000034260_9395_10123__